EMBL GEMs Aerococcus viridans CCUG4311: Transport, Inner Membrane
Organism: Aerococcus viridans CCUG4311
47 reactions and 12 genes.
The model file names no subsystems; reactions are grouped by the subsystem or pathway that their identifiers have in BiGG, VMH, KEGG or MetaCyc, so a group may be only a fragment of its pathway.

reaction | equation | compartment | EC | gene rule | PMID
1,4-alpha-D-glucan transport via ABC system (periplasm) | ATP [cytosol] + H2O [cytosol] + 1,4-alpha-D-glucan [periplasm] -> 1,4-alpha-D-glucan [cytosol] + ADP [cytosol] + H+ [cytosol] + Phosphate [cytosol] | several | - | - | -
2-Acyl-sn-glycero-3-phosphatidate (n-C12:0) transporter via facilitated diffusion (periplasm) | 2-dodecanoyl-sn-glycerol 3-phosphate [periplasm] -> 2-dodecanoyl-sn-glycerol 3-phosphate [cytosol] | several | - | - | -
2-Acyl-sn-glycero-3-phosphatidate (n-C14:0) transporter via facilitated diffusion (periplasm) | 2-tetradecanoyl-sn-glycerol 3-phosphate [periplasm] -> 2-tetradecanoyl-sn-glycerol 3-phosphate [cytosol] | several | - | - | -
2-Acyl-sn-glycero-3-phosphatidate (n-C16:0) transporter via facilitated diffusion (periplasm) | 2-hexadecanoyl-sn-glycerol 3-phosphate [periplasm] -> 2-hexadecanoyl-sn-glycerol 3-phosphate [cytosol] | several | - | - | -
2-Acyl-sn-glycero-3-phosphatidate (n-C16:1) transporter via facilitated diffusion (periplasm) | 2-hexadec-9-enoyl-sn-glycerol 3-phosphate [periplasm] -> 2-hexadec-9-enoyl-sn-glycerol 3-phosphate [cytosol] | several | - | - | -
2-Acyl-sn-glycero-3-phosphatidate (n-C18:0) transporter via facilitated diffusion (periplasm) | 2-octadecanoyl-sn-glycerol 3-phosphate [periplasm] -> 2-octadecanoyl-sn-glycerol 3-phosphate [cytosol] | several | - | - | -
2-Acyl-sn-glycero-3-phosphatidate (n-C18:1) transporter via facilitated diffusion (periplasm) | 2-octadec-11-enoyl-sn-glycerol 3-phosphate [periplasm] -> 2-octadec-11-enoyl-sn-glycerol 3-phosphate [cytosol] | several | - | - | -
2-Acyl-sn-glycero-3-phosphoethanolamine (n-C12:0) transporter via facilitated diffusion (periplasm) | 2-Acyl-sn-glycero-3-phosphoethanolamine (n-C12:0) [periplasm] -> 2-Acyl-sn-glycero-3-phosphoethanolamine (n-C12:0) [cytosol] | several | - | - | -
2-Acyl-sn-glycero-3-phosphoethanolamine (n-C14:0) transporter via facilitated diffusion (periplasm) | 2-Acyl-sn-glycero-3-phosphoethanolamine (n-C14:0) [periplasm] -> 2-Acyl-sn-glycero-3-phosphoethanolamine (n-C14:0) [cytosol] | several | - | - | -
2-Acyl-sn-glycero-3-phosphoethanolamine (n-C14:1) transporter via facilitated diffusion (periplasm) | 2-Acyl-sn-glycero-3-phosphoethanolamine (n-C14:1) [periplasm] -> 2-Acyl-sn-glycero-3-phosphoethanolamine (n-C14:1) [cytosol] | several | - | - | -
2-Acyl-sn-glycero-3-phosphoglycerol (n-C16:1) transporter via facilitated diffusion (periplasm) | 2-Acyl-sn-glycero-3-phosphoglycerol (n-C16:1) [periplasm] -> 2-Acyl-sn-glycero-3-phosphoglycerol (n-C16:1) [cytosol] | several | - | - | -
4 hydroxyphenylacetate transport in via proton symport periplasm | H+ [periplasm] + 4-Hydroxyphenylacetate [periplasm] -> H+ [cytosol] + 4-Hydroxyphenylacetate [cytosol] | several | - | treR | -
N-acetylmuramate transport via PEP:Pyr PTS (periplasm) | Phosphoenolpyruvate [cytosol] + N-Acetylmuramate [periplasm] -> N-acetylmuramate 6-phosphate [cytosol] + Pyruvate [cytosol] | several | - | - | -
Adenosine transport in via proton symport (periplasm) | Adenosine [periplasm] + H+ [periplasm] <-> Adenosine [cytosol] + H+ [cytosol] | several | - | AWM76_RS04475 | -
L-arginine transport via ABC system (periplasm) | ATP [cytosol] + H2O [cytosol] + L-Arginine [periplasm] -> ADP [cytosol] + L-Arginine [cytosol] + H+ [cytosol] + Phosphate [cytosol] | several | 3.6.3.21 | AWM76_RS06285 and AWM76_RS06220 | -
Catechol transport via diffusion   periplasm | Catechol [periplasm] <-> Catechol [cytosol] | several | - | - | -
L-carnitine outward transport (H+ antiport) | L-Carnitine [periplasm] + H+ [periplasm] <-> L-Carnitine [cytosol] + H+ [cytosol] | several | - | - | -
Carnitine/butyrobetaine antiporter (periplasm) | Gamma-butyrobetaine [cytosol] + L-Carnitine [periplasm] -> L-Carnitine [cytosol] + Gamma-butyrobetaine [periplasm] | several | - | - | -
Cytidine transport in via proton symport (periplasm) | Cytidine [periplasm] + H+ [periplasm] <-> Cytidine [cytosol] + H+ [cytosol] | several | - | AWM76_RS04475 | -
Deoxyadenosine transport in via proton symport (periplasm) | Deoxyadenosine [periplasm] + H+ [periplasm] -> Deoxyadenosine [cytosol] + H+ [cytosol] | several | - | AWM76_RS04475 | -
D-arabinose transport via proton antiport (periplasm) | H+ [periplasm] + D Arabinose [cytosol] -> H+ [cytosol] + D Arabinose [periplasm] | several | - | AWM76_RS03905 | -
Deoxycytidine transport in via proton symport (periplasm) | Deoxycytidine [periplasm] + H+ [periplasm] -> Deoxycytidine [cytosol] + H+ [cytosol] | several | - | AWM76_RS04475 | -
Deoxyuridine transport in via proton symport (periplasm) | Deoxyuridine [periplasm] + H+ [periplasm] -> Deoxyuridine [cytosol] + H+ [cytosol] | several | - | AWM76_RS04475 | -
H2O transport via diffusion (periplasm) | H2O [periplasm] <-> H2O [cytosol] | several | - | none (spontaneous) | -
Hexanoate transport via proton symport, reversible (periplasm) | H+ [periplasm] + Hexanoate (n-C6:0) [periplasm] <-> H+ [cytosol] + Hexanoate (n-C6:0) [cytosol] | several | - | - | -
L-histidine transport via ABC system (periplasm) | ATP [cytosol] + H2O [cytosol] + L-Histidine [periplasm] -> ADP [cytosol] + H+ [cytosol] + L-Histidine [cytosol] + Phosphate [cytosol] | several | 3.6.3.21 | AWM76_RS06285 and AWM76_RS06220 | -
L-lysine transport via ABC system (periplasm) | ATP [cytosol] + H2O [cytosol] + L-Lysine [periplasm] -> ADP [cytosol] + H+ [cytosol] + L-Lysine [cytosol] + Phosphate [cytosol] | several | 3.6.3.21 | AWM76_RS06285 and AWM76_RS06220 | -
Methanesulfonate transport via ABC system (periplasm) | ATP [cytosol] + H2O [cytosol] + Methanesulfonate [periplasm] -> ADP [cytosol] + H+ [cytosol] + Methanesulfonate [cytosol] + Phosphate [cytosol] | several | - | AWM76_RS01045 and AWM76_RS01040 and AWM76_RS01035 | -
Phosphatidate transport via ABC system (n-C12:0, periplasm) | ATP [cytosol] + H2O [cytosol] + 1,2-didodecanoyl-sn-glycerol 3-phosphate [cytosol] -> ADP [cytosol] + H+ [cytosol] + Phosphate [cytosol] + 1,2-didodecanoyl-sn-glycerol 3-phosphate [periplasm] | several | - | AWM76_RS04390 | -
Phosphatidate transport via ABC system (n-C14:0, periplasm) | ATP [cytosol] + H2O [cytosol] + 1,2-ditetradecanoyl-sn-glycerol 3-phosphate [cytosol] -> ADP [cytosol] + H+ [cytosol] + Phosphate [cytosol] + 1,2-ditetradecanoyl-sn-glycerol 3-phosphate [periplasm] | several | - | AWM76_RS04390 | -
Phosphatidate transport via ABC system (n-C16:0, periplasm) | ATP [cytosol] + H2O [cytosol] + 1,2-dihexadecanoyl-sn-glycerol 3-phosphate [cytosol] -> ADP [cytosol] + H+ [cytosol] + Phosphate [cytosol] + 1,2-dihexadecanoyl-sn-glycerol 3-phosphate [periplasm] | several | - | AWM76_RS04390 | -
Phosphatidate transport via ABC system (n-C16:1, periplasm) | ATP [cytosol] + H2O [cytosol] + 1,2-dihexadec-9-enoyl-sn-glycerol 3-phosphate [cytosol] -> ADP [cytosol] + H+ [cytosol] + Phosphate [cytosol] + 1,2-dihexadec-9-enoyl-sn-glycerol 3-phosphate [periplasm] | several | - | AWM76_RS04390 | -
Phosphatidate transport via ABC system (n-C18:0, periplasm) | ATP [cytosol] + H2O [cytosol] + 1,2-dioctadecanoyl-sn-glycerol 3-phosphate [cytosol] -> ADP [cytosol] + H+ [cytosol] + Phosphate [cytosol] + 1,2-dioctadecanoyl-sn-glycerol 3-phosphate [periplasm] | several | - | AWM76_RS04390 | -
Phosphatidate transport via ABC system (n-C18:1, periplasm) | ATP [cytosol] + H2O [cytosol] + 1,2-dioctadec-11-enoyl-sn-glycerol 3-phosphate [cytosol] -> ADP [cytosol] + H+ [cytosol] + Phosphate [cytosol] + 1,2-dioctadec-11-enoyl-sn-glycerol 3-phosphate [periplasm] | several | - | AWM76_RS04390 | -
Phosphatidylethanolamine transport via ABC system (n-C12:0, periplasm) | ATP [cytosol] + H2O [cytosol] + Phosphatidylethanolamine (didodecanoyl, n-C12:0) [cytosol] -> ADP [cytosol] + H+ [cytosol] + Phosphate [cytosol] + Phosphatidylethanolamine (didodecanoyl, n-C12:0) [periplasm] | several | - | AWM76_RS04390 | -
Phosphatidylethanolamine transport via ABC system (n-C14:0, periplasm) | ATP [cytosol] + H2O [cytosol] + Phosphatidylethanolamine (ditetradecanoyl, n-C14:0) [cytosol] -> ADP [cytosol] + H+ [cytosol] + Phosphate [cytosol] + Phosphatidylethanolamine (ditetradecanoyl, n-C14:0) [periplasm] | several | - | AWM76_RS04390 | -
Phosphatidylethanolamine transport via ABC system (n-C14:1, periplasm) | ATP [cytosol] + H2O [cytosol] + Phosphatidylethanolamine (ditetradec-7-enoyl, n-C14:1) [cytosol] -> ADP [cytosol] + H+ [cytosol] + Phosphate [cytosol] + Phosphatidylethanolamine (ditetradec-7-enoyl, n-C14:1) [periplasm] | several | - | AWM76_RS04390 | -
Phosphatidylethanolamine transport via ABC system (n-C16:0, periplasm) | ATP [cytosol] + H2O [cytosol] + Phosphatidylethanolamine (dihexadecanoyl, n-C16:0) [cytosol] -> ADP [cytosol] + H+ [cytosol] + Phosphate [cytosol] + Phosphatidylethanolamine (dihexadecanoyl, n-C16:0) [periplasm] | several | - | AWM76_RS04390 | -
Phosphatidylethanolamine transport via ABC system (n-C18:0, periplasm) | ATP [cytosol] + H2O [cytosol] + Phosphatidylethanolamine (dioctadecanoyl, n-C18:0) [cytosol] -> ADP [cytosol] + H+ [cytosol] + Phosphate [cytosol] + Phosphatidylethanolamine (dioctadecanoyl, n-C18:0) [periplasm] | several | - | AWM76_RS04390 | -
Phosphatidylethanolamine transport via ABC system (n-C18:1, periplasm) | ATP [cytosol] + H2O [cytosol] + Phosphatidylethanolamine (dioctadec-11-enoyl, n-C18:1) [cytosol] -> ADP [cytosol] + H+ [cytosol] + Phosphate [cytosol] + Phosphatidylethanolamine (dioctadec-11-enoyl, n-C18:1) [periplasm] | several | - | AWM76_RS04390 | -
Phosphatidylglycerophosphate transport via ABC system (n-C16:1, periplasm) | ATP [cytosol] + H2O [cytosol] + Phosphatidylglycerophosphate (dihexadec-9-enoyl, n-C16:1) [cytosol] -> ADP [cytosol] + H+ [cytosol] + Phosphate [cytosol] + Phosphatidylglycerophosphate (dihexadec-9-enoyl, n-C16:1) [periplasm] | several | - | AWM76_RS04390 | -
Putrescine transport via ABC system (periplasm) | ATP [cytosol] + H2O [cytosol] + Putrescine [periplasm] -> ADP [cytosol] + H+ [cytosol] + Phosphate [cytosol] + Putrescine [cytosol] | several | 3.6.3.31 | WP_003142531.1 | -
Salmochelin S4 transport via ABC system periplasm | ATP [cytosol] + H2O [cytosol] + Salmochelin-S4 [cytosol] -> ADP [cytosol] + H+ [cytosol] + Phosphate [cytosol] + Salmochelin-S4 [periplasm] | several | - | AWM76_RS05320 | -
Thymidine transport in via proton symport (periplasm) | H+ [periplasm] + Thymidine [periplasm] <-> H+ [cytosol] + Thymidine [cytosol] | several | - | AWM76_RS04475 | -
Uridine transport in via proton symport (periplasm) | H+ [periplasm] + Uridine [periplasm] <-> H+ [cytosol] + Uridine [cytosol] | several | - | AWM76_RS04475 | -
Glutathione export via ABC system (cytoplasm to periplasm) | ATP [cytosol] + Reduced glutathione [cytosol] + H2O [cytosol] -> ADP [cytosol] + H+ [cytosol] + Phosphate [cytosol] + Reduced glutathione [periplasm] | several | - | AWM76_RS04610 | -
Reduced glutathione via ABC system (periplasm) | ATP [cytosol] + H2O [cytosol] + Reduced glutathione [periplasm] -> ADP [cytosol] + Reduced glutathione [cytosol] + H+ [cytosol] + Phosphate [cytosol] | several | - | - | -